Cardiolipin Biosynthesis CL(i-12:0/a-13:0/i-21:0/a-13:0) (SMP0049715, PW050623)

Organism: Homo sapiens
Category: Disease

Description
Cardiolipin (CL) is an important component of the inner mitochondrial membrane where it constitutes about 20% of the total lipid composition. It is essential for the optimal function of numerous enzymes that are involved in mitochondrial energy metabolism. (Wikipedia) Cardiolipin biosynthesis occurs mainly in the mitochondria, but there also exists an alternative synthesis route for CDP-diacylglycerol that takes place in the endoplasmic reticulum. This second route may supplement this pathway. All membrane-localized enzymes are coloured dark green in the image. First, dihydroxyacetone phosphate (or glycerone phosphate) from glycolysis is used by the cytosolic enzyme glycerol-3-phosphate dehydrogenase [NAD(+)] to synthesize sn-glycerol 3-phosphate. Second, the mitochondrial outer membrane enzyme glycerol-3-phosphate acyltransferase esterifies an acyl-group to the sn-1 position of sn-glycerol 3-phosphate to form 1-acyl-sn-glycerol 3-phosphate (lysophosphatidic acid or LPA). Third, the enzyme 1-acyl-sn-glycerol-3-phosphate acyltransferase converts LPA into phosphatidic acid (PA or 1,2-diacyl-sn-glycerol 3-phosphate) by esterifying an acyl-group to the sn-2 position of the glycerol backbone. PA is then transferred to the inner mitochondrial membrane to continue cardiolipin synthesis. Fourth, magnesium-dependent phosphatidate cytidylyltransferase catalyzes the conversion of PA into CDP-diacylglycerol. Fifth, CDP-diacylglycerol--glycerol-3-phosphate 3-phosphatidyltransferase synthesizes phosphatidylglycerophosphate (PGP). Sixth, phosphatidylglycerophosphatase and protein-tyrosine phosphatase dephosphorylates PGP to form phosphatidylglycerol (PG). Last, cardiolipin synthase catalyzes the synthesis of cardiolipin by transferring a phosphatidyl group from a second CDP-diacylglycerol to PG. It requires a divalent metal cation cofactor. Newly synthesized cardiolipins undergo remodeling, a process carried out by the enzyme tafazzin. A mutated tafazzin gene disrupts this post-synthetic remodeling and causes Barth syndrome (BTHS), an X-linked human disease (PMID: 16973164). BTHS patients seem to lack acyl specificity and consequently, many potential cardiolipin species can exist (PMID: 16226238).

Reactions
1. NADH + Dihydroxyacetone phosphate + Hydrogen Ion => NAD + Glycerol 3-phosphate; catalysed by Glycerol-3-phosphate dehydrogenase [NAD(+)], cytoplasmic (GPD1)
2. Isododecanoyl-CoA + Glycerol 3-phosphate => Coenzyme A + LPA(i-12:0/0:0); catalysed by Glycerol-3-phosphate acyltransferase 1, mitochondrial (GPAM)
3. LPA(i-12:0/0:0) + Anteisotridecanoyl-CoA => Coenzyme A + PA(i-12:0/a-13:0); catalysed by 1-acyl-sn-glycerol-3-phosphate acyltransferase epsilon (AGPAT5)
4. Cytidine triphosphate + PA(i-12:0/a-13:0) => CDP-DG(i-12:0/a-13:0) + Pyrophosphate; catalysed by Phosphatidate cytidylyltransferase 2 (CDS2); EC 2.7.7.41
5. CDP-DG(i-12:0/a-13:0) + Glycerol 3-phosphate => Cytidine monophosphate + PGP(i-12:0/a-13:0); catalysed by CDP-diacylglycerol--glycerol-3-phosphate 3-phosphatidyltransferase, mitochondrial (PGS1); EC 2.7.8.5
6. Water + PGP(i-12:0/a-13:0) => PG(i-12:0/a-13:0) + Phosphate; catalysed by Phosphatidylglycerophosphatase and protein-tyrosine phosphatase 1 (PTPMT1)
7. CDP-DG(i-21:0/a-13:0) + PG(i-12:0/a-13:0) => Cytidine monophosphate + CL(i-12:0/a-13:0/i-21:0/a-13:0); catalysed by Cardiolipin synthase (CRLS1)

Linked pathways
Glycolysis via Dihydroxyacetone phosphate

Proteins
Phosphatidate cytidylyltransferase 2 (CDS2, O95674); Cardiolipin synthase (CRLS1, Q9UJA2); CDP-diacylglycerol--glycerol-3-phosphate 3-phosphatidyltransferase, mitochondrial (PGS1, Q32NB8); Glycerol-3-phosphate acyltransferase 1, mitochondrial (GPAM, Q9HCL2); Glycerol-3-phosphate dehydrogenase [NAD(+)], cytoplasmic (GPD1, P21695); Phosphatidylglycerophosphatase and protein-tyrosine phosphatase 1 (PTPMT1, Q8WUK0); 1-acyl-sn-glycerol-3-phosphate acyltransferase epsilon (AGPAT5, Q9NUQ2)

Metabolites
Anteisotridecanoyl-CoA; CDP-DG(i-12:0/a-13:0); CDP-DG(i-21:0/a-13:0); CL(i-12:0/a-13:0/i-21:0/a-13:0); Coenzyme A; Cytidine monophosphate; Cytidine triphosphate; Dihydroxyacetone phosphate; Glycerol 3-phosphate; Hydrogen Ion; Isododecanoyl-CoA; LPA(i-12:0/0:0); NAD; NADH; PA(i-12:0/a-13:0); PG(i-12:0/a-13:0); PGP(i-12:0/a-13:0); Phosphate; Pyrophosphate; Water

References
PMID 16678169, PMID 21173190, PMID 22409430, PMID 18238778, PMID 16460752, PMID 24549054, PMID 7772607, PMID 14702039, PMID 17974005